Glycine, serine, alanine, and threonine metabolism in Escherichia coli P0298942 4
Subsystem of AGORA2 Escherichia coli P0298942 4, a genome-scale metabolic model of Escherichia coli P0298942 4, version 2.01. It holds 22 reactions and 27 genes.

reaction | equation | compartment | EC | gene rule | PMID
Aminoacetone:Oxygen Oxidoreductase (Deaminating) (Flavin-Containing) | ammonioacetone + Water + O2 → Hydrogen peroxide + methylglyoxal + Ammonium | cytosol | 1.4.3.21, 1.4.3.4, 1.4.3.6 | ECP02989424_RS09670 | -
aspartate kinase, irreversible | L-aspartate + ATP → 4-Phospho-L-aspartate + ADP | cytosol | - | 1125640.3.4592.peg or 1125640.3.4713.peg or 1125640.3.5202.peg | -
aspartate-semialdehyde dehydrogenase | L-Aspartate 4-semialdehyde + Nicotinamide adenine dinucleotide phosphate + hydrogenphosphate ⇌ 4-Phospho-L-aspartate + proton + Nicotinamide adenine dinucleotide phosphate - reduced | cytosol | 1.2.1.11 | 1125640.3.4082_2.peg | -
choline dehydrogenase | Choline + Nicotinamide adenine dinucleotide → betaine aldehyde + proton + Nicotinamide adenine dinucleotide - reduced | cytosol | 1.1.1.-, 1.1.1.1 | ECP02989424_RS03395 | -
betaine-aldehyde dehydrogenase | betaine aldehyde + Water + Nicotinamide adenine dinucleotide → glycine betaine + 2 proton + Nicotinamide adenine dinucleotide - reduced | cytosol | 1.2.1.8 | ECP02989424_RS03400 | -
betaine-aldehyde dehydrogenase | betaine aldehyde + Water + Nicotinamide adenine dinucleotide phosphate → glycine betaine + 2 proton + Nicotinamide adenine dinucleotide phosphate - reduced | cytosol | 1.2.1.8 | ECP02989424_RS03400 | -
homoserine dehydrogenase (NADH) | L-homoserine + Nicotinamide adenine dinucleotide ⇌ L-Aspartate 4-semialdehyde + proton + Nicotinamide adenine dinucleotide - reduced | cytosol | 1.1.1.3 | 1125640.3.4592_1.peg or 1125640.3.5202_1.peg | -
homoserine dehydrogenase (NADPH) | L-homoserine + Nicotinamide adenine dinucleotide phosphate ⇌ L-Aspartate 4-semialdehyde + proton + Nicotinamide adenine dinucleotide phosphate - reduced | cytosol | 1.1.1.3 | 1125640.3.4592.peg or 1125640.3.5202.peg | -
homoserine kinase | ATP + L-homoserine → ADP + proton + O-phosphonato-L-homoserine(2-) | cytosol | 2.7.1.39 | 1125640.3.5203_6.peg | -
Threonine Synthase | Water + O-phosphonato-L-homoserine(2-) → hydrogenphosphate + L-threonine | cytosol | 4.2.3.1 | 1125640.3.5204.peg | -
Threonine aldolase | L-threonine → Acetaldehyde + Glycine | cytosol | - | 1125640.3.1297.peg | -
glycine-cleavage complex | Glycine + proton + Lipoylprotein → S-Aminomethyldihydrolipoylprotein + Carbon dioxide | cytosol | 1.4.4.2 | ECP02989424_RS17680 | -
glycine cleavage complex | S-Aminomethyldihydrolipoylprotein + 5,6,7,8-Tetrahydrofolate → Dihydrolipolprotein + 5,10-Methylenetetrahydrofolate + Ammonium | cytosol | 2.1.2.10 | ECP02989424_RS17685 and ECP02989424_RS17690 | -
glycine-cleavage complex | Dihydrolipolprotein + Nicotinamide adenine dinucleotide → proton + Lipoylprotein + Nicotinamide adenine dinucleotide - reduced | cytosol | 1.8.1.4 | ECP02989424_RS02415 or (ECP02989424_RS17685 and ECP02989424_RS17680) or (ECP02989424_RS17685 and unknown genes | -
Glycine Hydroxymethyltransferase, Reversible | L-serine + 5,6,7,8-Tetrahydrofolate ⇌ Glycine + Water + 5,10-Methylenetetrahydrofolate | cytosol | 2.1.2.1 | 1125640.3.3112.peg | -
glycine C-acetyltransferase | Acetyl-CoA + Glycine ⇌ L-2-amino-3-oxobutanoic acid + Coenzyme A | cytosol | 2.3.1.29 | 1125640.3.3673_5.peg or 1125640.3.4261_4.peg | -
L-threonine dehydrogenase | Nicotinamide adenine dinucleotide + L-threonine → L-2-amino-3-oxobutanoic acid + proton + Nicotinamide adenine dinucleotide - reduced | cytosol | 1.1.1.103 | 1125640.3.4260.peg | -
L-Threonine Deaminase | L-threonine → 2-Oxobutanoate + Ammonium | cytosol | 4.3.1.19 | 1125640.3.3816_2.peg or 1125640.3.4417_3.peg | -
3-Phospho-D-glycerateNAD+ 2-oxidoreductase | 3-Phospho-D-glycerate + Nicotinamide adenine dinucleotide ⇌ 3-phosphonatooxypyruvate(3-) + proton + Nicotinamide adenine dinucleotide - reduced | cytosol | 1.1.1.95 | 1125640.3.1461.peg | -
Phosphoserine Transaminase | 3-phosphonatooxypyruvate(3-) + L-glutamate → 2-Oxoglutarate + O-Phospho-L-serine | cytosol | 2.6.1.52 | 1125640.3.1335_2.peg | -
Phosphoserine Phosphatase (L-Serine) | Water + O-Phospho-L-serine → hydrogenphosphate + L-serine | cytosol | 3.1.3.3 | 1125640.3.3121_6.peg or 1125640.3.5185_4.peg | -
d_Serine deaminase | D-serine → Ammonium + Pyruvate | cytosol | 4.3.1.18 | ECP02989424_RS14965 | -